One subsystem of UTI89 (AuReMe/MeneVal), a genome-scale metabolic model of an organism or community that the file does not name: 4 reactions and 1 gene.

1. RXN-11409
   GTP + 2 hydroxyl radical → 8-oxo-GTP + H2O  (cytosol)

2. RXN-11410
   dGTP + 2 hydroxyl radical → 8-oxo-dGTP + H2O  (cytosol)

3. 8-oxo-dGDP phosphatase
   8-oxo-dGDP + H2O → 8-oxo-dGMP + phosphate + H+  (cytosol)
   Genes: UTI89_C0108

4. RXN-14002
   8-oxo-GDP + H2O → 8-oxo-GMP + phosphate + H+  (cytosol)
   Genes: UTI89_C0108

Subsystem: 8-oxo-(d)GTP detoxification II